Quorum sensing - Thermoanaerobacter sp. X513
KEGG pathway thx02024
Organism: Thermoanaerobacter sp. X513 (Prokaryotes > Bacteria > Clostridia > Thermoanaerobacter)
Derived from the reference map by orthology, which does not show that the pathway is active here.
Class: Cellular Processes > Cellular community - prokaryotes

Interactions and regulation (reference wiring, genes placed by orthology):
* Key: -> activation, -| inhibition, => induced expression, =| repressed expression, --- binding, -+- dissociation, ..> indirect effect, -/- lost interaction, ... state change.
* Thet_0122 [spo0F] -> Thet_1357 [spo0A] (phosphorylation)

Genes:
* Thet_1286: RNA chaperone Hfq [K03666]
* Thet_1067: anthranilate synthase component I [K01657; EC 4.1.3.27]
* Thet_1068: glutamine amidotransferase of anthranilate synthase [K01658; EC 4.1.3.27]
* Thet_0629: ABC transporter related protein [K01996]
* Thet_1852: AMP-dependent synthetase and ligase [K01897; EC 6.2.1.3]
* Thet_2435: transcriptional regulator, Crp/Fnr family [K10914]
* Thet_1527: transcriptional regulator, Crp/Fnr family [K10914]
* Thet_0021: riboflavin biosynthesis protein RibD [K11752; EC 3.5.4.26, 1.1.1.193]
* Thet_0550: Accessory gene regulator B [K07813]
* Thet_0599: extracellular solute-binding protein family 5 [K15580]
* Thet_2303: extracellular solute-binding protein family 5 [K15580]
* Thet_0600: binding-protein-dependent transport systems inner membrane component [K15581]
* Thet_2304: binding-protein-dependent transport systems inner membrane component [K15581]
* Thet_0601: binding-protein-dependent transport systems inner membrane component [K15582]
* Thet_2305: binding-protein-dependent transport systems inner membrane component [K15582]
* Thet_0602: oligopeptide/dipeptide ABC transporter, ATPase subunit [K15583]
* Thet_2306: oligopeptide/dipeptide ABC transporter, ATPase subunit [K15583]
* Thet_0603: oligopeptide/dipeptide ABC transporter, ATPase subunit [K10823]
* Thet_2307: oligopeptide/dipeptide ABC transporter, ATPase subunit [K10823]
* Thet_0055: extracellular solute-binding protein family 5 [K02035]
* Thet_0783: extracellular solute-binding protein family 5 [K02035]
* Thet_0056: binding-protein-dependent transport systems inner membrane component [K02033]
* Thet_0057: binding-protein-dependent transport systems inner membrane component [K02034]
* Thet_0058: oligopeptide/dipeptide ABC transporter, ATPase subunit [K02031]
* Thet_0059: oligopeptide/dipeptide ABC transporter, ATPase subunit [K02032]
* Thet_2460: membrane protein insertase, YidC/Oxa1 family [K03217]
* Thet_2063: preprotein translocase, SecE subunit [K03073]
* Thet_1595: preprotein translocase, SecG subunit [K03075]
* Thet_2030: preprotein translocase, SecY subunit [K03076]
* Thet_1444: preprotein translocase, YajC subunit [K03210]
* Thet_0527: preprotein translocase, SecA subunit [K03070; EC 7.4.2.8]
* Thet_1185: signal recognition particle-docking protein FtsY [K03110]
* Thet_1187: signal recognition particle protein [K03106; EC 3.6.5.4]
* Thet_0122: response regulator receiver protein [K02490]
* Thet_1357: sporulation transcriptional activator Spo0A [K07699]
* Thet_2240: helix-turn-helix domain protein [K20480]
